Pathway: Carbon metabolism - Rhodococcus sp. M8-35
KEGG pathway rhmz01200
Organism: Rhodococcus sp. M8-35 (Prokaryotes > Bacteria > Actinomycetota > Rhodococcus)
Derived from the reference map by orthology, which does not show that the pathway is active here.
Only part of this genome's gene assignments is listed here.
Class: Pathway map

Carbon metabolism is the most basic aspect of life. This map presents an overall view of central carbon metabolism, where the number of carbons is shown for each compound denoted by a circle, excluding a cofactor (CoA, CoM, THF, or THMPT) that is replaced by an asterisk. The map contains carbon utilization pathways of glycolysis (map00010), pentose phosphate pathway (map00030), and citrate cycle (map00020), and six known carbon fixation pathways (map00710 and map00720) as well as some pathways of methane metabolism (map00680). The six carbon fixation pathways are: (1) reductive pentose phosphate cycle (Calvin cycle) in plants and cyanobacteria that perform oxygenic photosynthesis, (2) reductive citrate cycle in photosynthetic green sulfur bacteria and some chemolithoautotrophs, (3) 3-hydroxypropionate bi-cycle in photosynthetic green nonsulfur bacteria, two variants of 4-hydroxybutyrate pathways in Crenarchaeota called (4) hydroxypropionate-hydroxybutyrate cycle and (5) dicarboxylate-hydroxybutyrate cycle, and (6) reductive acetyl-CoA pathway in methanogenic bacteria.

Pyruvate oxidation, pyruvate => acetyl-CoA (module M00307, complete in this genome):
(1) Pyruvate + Thiamin diphosphate => 2-(alpha-Hydroxyethyl)thiamine diphosphate. Reaction R00014.
(2) 2-(alpha-Hydroxyethyl)thiamine diphosphate + Enzyme N6-(lipoyl)lysine => [Dihydrolipoyllysine-residue acetyltransferase] S-acetyldihydrolipoyllysine + Thiamin diphosphate. Reaction R03270.
(3) [Dihydrolipoyllysine-residue acetyltransferase] S-acetyldihydrolipoyllysine => Acetyl-CoA + Enzyme N6-(dihydrolipoyl)lysine. Acetyl-CoA + Enzyme N6-(dihydrolipoyl)lysine <=> CoA + [Dihydrolipoyllysine-residue acetyltransferase] S-acetyldihydrolipoyllysine (R02569, EC 2.3.1.12). Catalysed by pyruvate dehydrogenase E2 component (dihydrolipoyllysine-residue acetyltransferase): sucB (QWU03_05985).
  Alternative to steps 1-3: Pyruvate => Acetyl-CoA. Pyruvate + CoA + NAD+ <=> Acetyl-CoA + CO2 + NADH + H+ (R00209, EC 1.2.1.104). Catalysed by dihydrolipoyl dehydrogenase: lpdA (QWU03_10280), lpdA (QWU03_12930); pyruvate dehydrogenase E2 component (dihydrolipoyllysine-residue acetyltransferase): sucB. Alternatively: 2 Reduced ferredoxin + Acetyl-CoA + CO2 + 2 H+ <=> 2 Oxidized ferredoxin + Pyruvate + CoA (R01196, EC 1.2.7.1). Catalysed by pyruvate-ferredoxin/flavodoxin oxidoreductase: nifJ (QWU03_14710). Alternatively: Pyruvate + CoA + Oxidized flavodoxin <=> Acetyl-CoA + CO2 + Reduced flavodoxin (R10866, EC 1.2.8.1). Catalysed by pyruvate-ferredoxin/flavodoxin oxidoreductase: nifJ.
(4) Enzyme N6-(dihydrolipoyl)lysine => Enzyme N6-(lipoyl)lysine. Enzyme N6-(dihydrolipoyl)lysine + NAD+ <=> Enzyme N6-(lipoyl)lysine + NADH + H+ (R07618, EC 1.8.1.4). Catalysed by dihydrolipoyl dehydrogenase: lpdA.

Pentose phosphate pathway, oxidative phase, glucose-6P => ribulose-5P (module M00006, partly present):
(1) beta-D-Glucose 6-phosphate => D-Glucono-1,5-lactone 6-phosphate. beta-D-Glucose 6-phosphate + NADP+ <=> D-Glucono-1,5-lactone 6-phosphate + NADPH + H+ (R02736, EC 1.1.1.363, 1.1.1.49). Catalysed by glucose-6-phosphate 1-dehydrogenase: zwf (QWU03_03595). Alternatively: beta-D-Glucose 6-phosphate + NAD+ <=> D-Glucono-1,5-lactone 6-phosphate + NADH + H+ (R10907, EC 1.1.1.363). Catalysed by glucose-6-phosphate 1-dehydrogenase: zwf.
(2) D-Glucono-1,5-lactone 6-phosphate => 6-Phospho-D-gluconate. Reaction R02035.
(3) 6-Phospho-D-gluconate => D-Ribulose 5-phosphate. 6-Phospho-D-gluconate + NADP+ <=> D-Ribulose 5-phosphate + CO2 + NADPH + H+ (R01528, EC 1.1.1.44). Catalysed by 6-phosphogluconate dehydrogenase: gndA (QWU03_04340). Alternatively: 6-Phospho-D-gluconate + NAD+ <=> D-Ribulose 5-phosphate + CO2 + NADH + H+ (R10221, EC 1.1.1.343). Catalysed by 6-phosphogluconate dehydrogenase: gndA.

Glycine cleavage system (module M00621, partly present):
(1) Glycine + Lipoylprotein => [Protein]-S8-aminomethyldihydrolipoyllysine + CO2. Reaction R03425.
(2) [Protein]-S8-aminomethyldihydrolipoyllysine + Tetrahydrofolate <=> Dihydrolipoylprotein + 5,10-Methylenetetrahydrofolate + Ammonia (R04125, EC 2.1.2.10). Catalysed by glycine cleavage system T protein (aminomethyltransferase): gcvT (QWU03_05970).
(3) Dihydrolipoylprotein => Lipoylprotein. Dihydrolipoylprotein + NAD+ <=> Lipoylprotein + NADH + H+ (R03815, EC 1.8.1.4). Catalysed by dihydrolipoyl dehydrogenase: lpdA.
(4) From the substrate of step 2: Glycine + Tetrahydrofolate => Ammonia + 5,10-Methylenetetrahydrofolate. Glycine + Tetrahydrofolate + NAD+ <=> 5,10-Methylenetetrahydrofolate + Ammonia + CO2 + NADH + H+ (R01221, EC 1.4.1.27). Catalysed by dihydrolipoyl dehydrogenase: lpdA; glycine cleavage system T protein (aminomethyltransferase): gcvT.

Serine biosynthesis, glycerate-3P => serine (module M00020, partly present):
(1) 3-Phospho-D-glycerate => 3-Phosphonooxypyruvate. Reaction R01513.
(2) 3-Phosphonooxypyruvate => O-Phospho-L-serine. O-Phospho-L-serine + 2-Oxoglutarate <=> 3-Phosphonooxypyruvate + L-Glutamate (R04173, EC 2.6.1.52). Catalysed by phosphoserine aminotransferase: serC (QWU03_24395).
(3) O-Phospho-L-serine => L-Serine. O-Phospho-L-serine + H2O <=> L-Serine + Orthophosphate (R00582, EC 3.1.3.3). Catalysed by phosphoserine phosphatase: serB (QWU03_06945).

Further reactions:
  Acetyl-CoA => Malonyl-CoA. ATP + Acetyl-CoA + HCO3- <=> ADP + Orthophosphate + Malonyl-CoA (R00742, EC 6.4.1.2). Catalysed by acetyl-CoA/propionyl-CoA carboxylase carboxyl transferase subunit: QWU03_06245.
  Propanoyl-CoA => (S)-Methylmalonyl-CoA. ATP + Propanoyl-CoA + HCO3- <=> ADP + Orthophosphate + (S)-Methylmalonyl-CoA (R01859, EC 6.4.1.3). Catalysed by acetyl-CoA/propionyl-CoA carboxylase carboxyl transferase subunit: QWU03_06245.
  (R)-Methylmalonyl-CoA <=> Succinyl-CoA (R00833, EC 5.4.99.2). Catalysed by methylmalonyl-CoA mutase: scpA (QWU03_03800).
  Succinate <=> Succinyl-CoA. ATP + Succinate + CoA <=> ADP + Orthophosphate + Succinyl-CoA (R00405, EC 6.2.1.5). Catalysed by succinyl-CoA synthetase alpha subunit: sucD (QWU03_25020); succinyl-CoA synthetase beta subunit: sucC (QWU03_25015).
  3-Phospho-D-glyceroyl phosphate <=> D-Glyceraldehyde 3-phosphate. D-Glyceraldehyde 3-phosphate + Orthophosphate + NAD+ <=> 3-Phospho-D-glyceroyl phosphate + NADH + H+ (R01061, EC 1.2.1.12). Catalysed by glyceraldehyde 3-phosphate dehydrogenase (phosphorylating): gap (QWU03_03535).
  D-Glyceraldehyde 3-phosphate <=> Glycerone phosphate (R01015, EC 5.3.1.1). Catalysed by triosephosphate isomerase (TIM): tpiA (QWU03_03545).
  D-Fructose 1,6-bisphosphate => D-Fructose 6-phosphate. D-Fructose 1,6-bisphosphate + H2O <=> D-Fructose 6-phosphate + Orthophosphate (R00762, EC 3.1.3.11). Catalysed by fructose-1,6-bisphosphatase II: glpX (QWU03_26365).
  6-Phospho-D-gluconate => 2-Dehydro-3-deoxy-6-phospho-D-gluconate. 6-Phospho-D-gluconate <=> 2-Dehydro-3-deoxy-6-phospho-D-gluconate + H2O (R02036, EC 4.2.1.12). Catalysed by phosphogluconate dehydratase: edd (QWU03_16520).
  Isocitrate => Glyoxylate. Isocitrate <=> Succinate + Glyoxylate (R00479, EC 4.1.3.1). Catalysed by isocitrate/methylisocitrate lyase: aceA (QWU03_10185).
  2-Oxoglutarate => Succinyl-CoA. 2-Oxoglutarate + CoA + NAD+ <=> Succinyl-CoA + CO2 + NADH + H+ (R08549, EC 1.2.1.105). Catalysed by dihydrolipoyl dehydrogenase: lpdA.
  L-Serine => Ammonia + Pyruvate. L-Serine <=> Pyruvate + Ammonia (R00220, EC 4.3.1.19). Catalysed by threonine dehydratase: ilvA (QWU03_05580).
  D-Glucono-1,5-lactone => D-Gluconic acid. D-Glucono-1,5-lactone + H2O <=> D-Gluconic acid (R01519, EC 3.1.1.17). Catalysed by gluconolactonase: QWU03_18485.

Modules complete in this genome:
  Pyruvate oxidation, pyruvate => acetyl-CoA (M00307)
